modelPP_Amylase (edkerk/pcSecYeastSpecies): Reactions with no subsystem (part 120 of 129)
Organism: Komagataella phaffii GS115
18092 reactions and 849 genes.

17392. PAS_chr1-4_0353 Misfolding (PAS_chr1-4_0353_misfold_c)
   PAS_chr1-4_0353_folding -> PAS_chr1-4_0353_misfolding  (cytoplasm)

17393. PAS_chr1-4_0353 Misfolding (PAS_chr1-4_0353_degradation_misfolding_c)
   PAS_chr1-4_0353_misfolding -> PAS_chr1-4_0353_subunit  (cytoplasm)

17394. r_PAS_chr1-4_0353_subunit_degradation
   195 H2O + 195 ATP + PAS_chr1-4_0353_subunit -> 195 H+ + 195 Phosphate + 10 L-Glutamine + 8 L-Glutamate + 195 ADP + 2 L-Methionine + 9 L-Serine + 14 L-Alanine + 10 L-Aspartate + 13 Glycine + 8 L-Asparagine + 13 L-Arginine + L-Tryptophan + 5 L-Phenylalanine + 9 L-Lysine + 5 L-Tyrosine + 6 L-Threonine + L-Cysteine + 13 L-Leucine + 3 L-Histidine + 9 L-Valine + 6 L-Proline + 6 L-Isoleucine  (cytoplasm)

17395. PAS_chr1-4_0412 folding into c (PAS_chr1-4_0412_folding_c)
   PAS_chr1-4_0412_peptide -> PAS_chr1-4_0412_folding  (cytoplasm)

17396. PAS_chr1-4_0412 Misfolding (PAS_chr1-4_0412_misfold_c)
   PAS_chr1-4_0412_folding -> PAS_chr1-4_0412_misfolding  (cytoplasm)

17397. PAS_chr1-4_0412 Misfolding (PAS_chr1-4_0412_degradation_misfolding_c)
   PAS_chr1-4_0412_misfolding -> PAS_chr1-4_0412_subunit  (cytoplasm)

17398. r_PAS_chr1-4_0412_subunit_degradation
   101 H2O + 101 ATP + PAS_chr1-4_0412_subunit -> 101 H+ + 101 Phosphate + 5 L-Glutamine + 3 L-Glutamate + 101 ADP + 2 L-Methionine + 4 L-Serine + 5 L-Alanine + 4 L-Aspartate + 2 Glycine + 2 L-Asparagine + 5 L-Arginine + 3 L-Phenylalanine + 14 L-Lysine + 3 L-Tyrosine + 7 L-Threonine + 7 L-Leucine + 7 L-Valine + 3 L-Proline + 3 L-Isoleucine  (cytoplasm)

17399. PAS_chr1-4_0422 folding into c (PAS_chr1-4_0422_folding_c)
   PAS_chr1-4_0422_peptide -> PAS_chr1-4_0422_folding  (cytoplasm)

17400. PAS_chr1-4_0422 Misfolding (PAS_chr1-4_0422_misfold_c)
   PAS_chr1-4_0422_folding -> PAS_chr1-4_0422_misfolding  (cytoplasm)

17401. PAS_chr1-4_0422 Misfolding (PAS_chr1-4_0422_degradation_misfolding_c)
   PAS_chr1-4_0422_misfolding -> PAS_chr1-4_0422_subunit  (cytoplasm)

17402. r_PAS_chr1-4_0422_subunit_degradation
   250 H2O + 250 ATP + PAS_chr1-4_0422_subunit -> 250 H+ + 250 Phosphate + 8 L-Glutamine + 18 L-Glutamate + 250 ADP + 3 L-Methionine + 13 L-Serine + 14 L-Alanine + 9 L-Aspartate + 13 Glycine + 3 L-Asparagine + 21 L-Arginine + 7 L-Phenylalanine + 19 L-Lysine + 7 L-Tyrosine + 8 L-Threonine + 19 L-Leucine + 4 L-Histidine + 10 L-Valine + 7 L-Proline + 11 L-Isoleucine  (cytoplasm)

17403. PAS_chr1-4_0461 folding into c (PAS_chr1-4_0461_folding_c)
   PAS_chr1-4_0461_peptide -> PAS_chr1-4_0461_folding  (cytoplasm)

17404. PAS_chr1-4_0461 Misfolding (PAS_chr1-4_0461_misfold_c)
   PAS_chr1-4_0461_folding -> PAS_chr1-4_0461_misfolding  (cytoplasm)

17405. PAS_chr1-4_0461 Misfolding (PAS_chr1-4_0461_degradation_misfolding_c)
   PAS_chr1-4_0461_misfolding -> PAS_chr1-4_0461_subunit  (cytoplasm)

17406. r_PAS_chr1-4_0461_subunit_degradation
   514 H2O + 514 ATP + PAS_chr1-4_0461_subunit -> 514 H+ + 514 Phosphate + 18 L-Glutamine + 27 L-Glutamate + 514 ADP + 16 L-Methionine + 19 L-Serine + 20 L-Alanine + 26 L-Aspartate + 25 Glycine + 19 L-Asparagine + 20 L-Arginine + 3 L-Tryptophan + 15 L-Phenylalanine + 33 L-Lysine + 12 L-Tyrosine + 27 L-Threonine + 5 L-Cysteine + 31 L-Leucine + 7 L-Histidine + 36 L-Valine + 9 L-Proline + 29 L-Isoleucine  (cytoplasm)

17407. PAS_chr1-4_0471 folding into c (PAS_chr1-4_0471_folding_c)
   PAS_chr1-4_0471_peptide -> PAS_chr1-4_0471_folding  (cytoplasm)

17408. PAS_chr1-4_0471 Misfolding (PAS_chr1-4_0471_misfold_c)
   PAS_chr1-4_0471_folding -> PAS_chr1-4_0471_misfolding  (cytoplasm)

17409. PAS_chr1-4_0471 Misfolding (PAS_chr1-4_0471_degradation_misfolding_c)
   PAS_chr1-4_0471_misfolding -> PAS_chr1-4_0471_subunit  (cytoplasm)

17410. r_PAS_chr1-4_0471_subunit_degradation
   341 H2O + 341 ATP + PAS_chr1-4_0471_subunit -> 341 H+ + 341 Phosphate + 6 L-Glutamine + 29 L-Glutamate + 341 ADP + 4 L-Methionine + 16 L-Serine + 33 L-Alanine + 14 L-Aspartate + 11 Glycine + 15 L-Asparagine + 13 L-Arginine + 6 L-Tryptophan + 10 L-Phenylalanine + 10 L-Lysine + 7 L-Tyrosine + 13 L-Threonine + 2 L-Cysteine + 17 L-Leucine + 4 L-Histidine + 19 L-Valine + 17 L-Proline + 18 L-Isoleucine  (cytoplasm)

17411. PAS_chr1-4_0490_Post_translation_PSTA_sec_RAC_complex
   PAS_chr1-4_0490_peptide -> PAS_chr1-4_0490_translocate_1  (cytoplasm)

17412. PAS_chr1-4_0490_Post_translation_PSTA_sec_Ssa1_Ydj1_Snl1_complex
   H2O + ATP + PAS_chr1-4_0490_translocate_1 -> H+ + Phosphate + ADP + PAS_chr1-4_0490_translocate_2  (cytoplasm)

17413. PAS_chr1-4_0490_Post_translation_PSTA_sec_SEC61SEC63C_complex
   PAS_chr1-4_0490_translocate_2 -> PAS_chr1-4_0490_translocate_3  (cytoplasm)

17414. PAS_chr1-4_0491 folding into c (PAS_chr1-4_0491_folding_c)
   PAS_chr1-4_0491_peptide -> PAS_chr1-4_0491_folding  (cytoplasm)

17415. PAS_chr1-4_0491 Misfolding (PAS_chr1-4_0491_misfold_c)
   PAS_chr1-4_0491_folding -> PAS_chr1-4_0491_misfolding  (cytoplasm)

17416. PAS_chr1-4_0491 Misfolding (PAS_chr1-4_0491_degradation_misfolding_c)
   PAS_chr1-4_0491_misfolding -> PAS_chr1-4_0491_subunit  (cytoplasm)

17417. r_PAS_chr1-4_0491_subunit_degradation
   188 H2O + 188 ATP + PAS_chr1-4_0491_subunit -> 188 H+ + 188 Phosphate + 11 L-Glutamate + 188 ADP + 6 L-Methionine + 8 L-Serine + 9 L-Alanine + 2 L-Aspartate + 12 Glycine + 7 L-Asparagine + 13 L-Arginine + 6 L-Phenylalanine + 15 L-Lysine + 5 L-Tyrosine + 6 L-Threonine + L-Cysteine + 15 L-Leucine + 3 L-Histidine + 14 L-Valine + 7 L-Proline + 6 L-Isoleucine  (cytoplasm)

17418. PAS_chr1-4_0504 folding into c (PAS_chr1-4_0504_folding_c)
   PAS_chr1-4_0504_peptide -> PAS_chr1-4_0504_folding  (cytoplasm)

17419. PAS_chr1-4_0504 Misfolding (PAS_chr1-4_0504_misfold_c)
   PAS_chr1-4_0504_folding -> PAS_chr1-4_0504_misfolding  (cytoplasm)

17420. PAS_chr1-4_0504 Misfolding (PAS_chr1-4_0504_degradation_misfolding_c)
   PAS_chr1-4_0504_misfolding -> PAS_chr1-4_0504_subunit  (cytoplasm)

17421. r_PAS_chr1-4_0504_subunit_degradation
   72 H2O + 72 ATP + PAS_chr1-4_0504_subunit -> 72 H+ + 72 Phosphate + 3 L-Glutamine + 2 L-Glutamate + 72 ADP + 2 L-Methionine + 4 L-Serine + 3 L-Alanine + L-Aspartate + 5 Glycine + 3 L-Asparagine + 8 L-Arginine + L-Tryptophan + 3 L-Phenylalanine + 3 L-Lysine + 3 L-Tyrosine + 4 L-Cysteine + 2 L-Leucine + 4 L-Histidine + 2 L-Valine + L-Proline + 3 L-Isoleucine  (cytoplasm)

17422. PAS_chr1-4_0507 folding into c (PAS_chr1-4_0507_folding_c)
   PAS_chr1-4_0507_peptide -> PAS_chr1-4_0507_folding  (cytoplasm)

17423. PAS_chr1-4_0507 Misfolding (PAS_chr1-4_0507_misfold_c)
   PAS_chr1-4_0507_folding -> PAS_chr1-4_0507_misfolding  (cytoplasm)

17424. PAS_chr1-4_0507 Misfolding (PAS_chr1-4_0507_degradation_misfolding_c)
   PAS_chr1-4_0507_misfolding -> PAS_chr1-4_0507_subunit  (cytoplasm)

17425. r_PAS_chr1-4_0507_subunit_degradation
   562 H2O + 562 ATP + PAS_chr1-4_0507_subunit -> 562 H+ + 562 Phosphate + 20 L-Glutamine + 41 L-Glutamate + 562 ADP + 8 L-Methionine + 43 L-Serine + 20 L-Alanine + 27 L-Aspartate + 18 Glycine + 21 L-Asparagine + 30 L-Arginine + L-Tryptophan + 18 L-Phenylalanine + 30 L-Lysine + 20 L-Tyrosine + 20 L-Threonine + 7 L-Cysteine + 39 L-Leucine + 14 L-Histidine + 20 L-Valine + 17 L-Proline + 20 L-Isoleucine  (cytoplasm)

17426. PAS_chr1-4_0521 folding into c (PAS_chr1-4_0521_folding_c)
   PAS_chr1-4_0521_peptide -> PAS_chr1-4_0521_folding  (cytoplasm)

17427. PAS_chr1-4_0521 Misfolding (PAS_chr1-4_0521_misfold_c)
   PAS_chr1-4_0521_folding -> PAS_chr1-4_0521_misfolding  (cytoplasm)

17428. PAS_chr1-4_0521 Misfolding (PAS_chr1-4_0521_degradation_misfolding_c)
   PAS_chr1-4_0521_misfolding -> PAS_chr1-4_0521_subunit  (cytoplasm)

17429. r_PAS_chr1-4_0521_subunit_degradation
   889 H2O + 889 ATP + PAS_chr1-4_0521_subunit -> 889 H+ + 889 Phosphate + 28 L-Glutamine + 81 L-Glutamate + 889 ADP + 19 L-Methionine + 56 L-Serine + 28 L-Alanine + 62 L-Aspartate + 36 Glycine + 30 L-Asparagine + 39 L-Arginine + 3 L-Tryptophan + 26 L-Phenylalanine + 69 L-Lysine + 18 L-Tyrosine + 23 L-Threonine + L-Cysteine + 55 L-Leucine + 13 L-Histidine + 33 L-Valine + 33 L-Proline + 32 L-Isoleucine  (cytoplasm)

17430. PAS_chr1-4_0567 folding into c (PAS_chr1-4_0567_folding_c)
   PAS_chr1-4_0567_peptide -> PAS_chr1-4_0567_folding  (cytoplasm)

17431. PAS_chr1-4_0567 Misfolding (PAS_chr1-4_0567_misfold_c)
   PAS_chr1-4_0567_folding -> PAS_chr1-4_0567_misfolding  (cytoplasm)

17432. PAS_chr1-4_0567 Misfolding (PAS_chr1-4_0567_degradation_misfolding_c)
   PAS_chr1-4_0567_misfolding -> PAS_chr1-4_0567_subunit  (cytoplasm)

17433. r_PAS_chr1-4_0567_subunit_degradation
   344 H2O + 344 ATP + PAS_chr1-4_0567_subunit -> 344 H+ + 344 Phosphate + 11 L-Glutamine + 15 L-Glutamate + 344 ADP + 7 L-Methionine + 22 L-Serine + 20 L-Alanine + 20 L-Aspartate + 17 Glycine + 11 L-Asparagine + 15 L-Arginine + 3 L-Tryptophan + 6 L-Phenylalanine + 15 L-Lysine + 13 L-Tyrosine + 11 L-Threonine + 2 L-Cysteine + 25 L-Leucine + 7 L-Histidine + 17 L-Valine + 11 L-Proline + 18 L-Isoleucine  (cytoplasm)

17434. PAS_chr1-4_0589 folding into c (PAS_chr1-4_0589_folding_c)
   PAS_chr1-4_0589_peptide -> PAS_chr1-4_0589_folding  (cytoplasm)

17435. PAS_chr1-4_0589 Misfolding (PAS_chr1-4_0589_misfold_c)
   PAS_chr1-4_0589_folding -> PAS_chr1-4_0589_misfolding  (cytoplasm)

17436. PAS_chr1-4_0589 Misfolding (PAS_chr1-4_0589_degradation_misfolding_c)
   PAS_chr1-4_0589_misfolding -> PAS_chr1-4_0589_subunit  (cytoplasm)

17437. r_PAS_chr1-4_0589_subunit_degradation
   341 H2O + 341 ATP + PAS_chr1-4_0589_subunit -> 341 H+ + 341 Phosphate + 11 L-Glutamine + 13 L-Glutamate + 341 ADP + 5 L-Methionine + 22 L-Serine + 26 L-Alanine + 9 L-Aspartate + 29 Glycine + 4 L-Asparagine + 18 L-Arginine + 3 L-Tryptophan + 5 L-Phenylalanine + 20 L-Lysine + 8 L-Tyrosine + 15 L-Threonine + L-Cysteine + 19 L-Leucine + 4 L-Histidine + 18 L-Valine + 15 L-Proline + 19 L-Isoleucine  (cytoplasm)

17438. PAS_chr1-4_0680 folding into c (PAS_chr1-4_0680_folding_c)
   PAS_chr1-4_0680_peptide -> PAS_chr1-4_0680_folding  (cytoplasm)

17439. PAS_chr1-4_0680 Misfolding (PAS_chr1-4_0680_misfold_c)
   PAS_chr1-4_0680_folding -> PAS_chr1-4_0680_misfolding  (cytoplasm)

17440. PAS_chr1-4_0680 Misfolding (PAS_chr1-4_0680_degradation_misfolding_c)
   PAS_chr1-4_0680_misfolding -> PAS_chr1-4_0680_subunit  (cytoplasm)

17441. r_PAS_chr1-4_0680_subunit_degradation
   240 H2O + 240 ATP + PAS_chr1-4_0680_subunit -> 240 H+ + 240 Phosphate + 4 L-Glutamine + 9 L-Glutamate + 240 ADP + 4 L-Methionine + 14 L-Serine + 10 L-Alanine + 6 L-Aspartate + 13 Glycine + 8 L-Asparagine + 12 L-Arginine + 11 L-Phenylalanine + 19 L-Lysine + 8 L-Tyrosine + 9 L-Threonine + L-Cysteine + 8 L-Leucine + 9 L-Histidine + 20 L-Valine + 11 L-Proline + 10 L-Isoleucine  (cytoplasm)

17442. PAS_chr2-1_0022 folding into c (PAS_chr2-1_0022_folding_c)
   PAS_chr2-1_0022_peptide -> PAS_chr2-1_0022_folding  (cytoplasm)

17443. PAS_chr2-1_0022 Misfolding (PAS_chr2-1_0022_misfold_c)
   PAS_chr2-1_0022_folding -> PAS_chr2-1_0022_misfolding  (cytoplasm)

17444. PAS_chr2-1_0022 Misfolding (PAS_chr2-1_0022_degradation_misfolding_c)
   PAS_chr2-1_0022_misfolding -> PAS_chr2-1_0022_subunit  (cytoplasm)

17445. r_PAS_chr2-1_0022_subunit_degradation
   317 H2O + 317 ATP + PAS_chr2-1_0022_subunit -> 317 H+ + 317 Phosphate + 8 L-Glutamine + 19 L-Glutamate + 317 ADP + 4 L-Methionine + 10 L-Serine + 18 L-Alanine + 6 L-Aspartate + 16 Glycine + 14 L-Asparagine + 16 L-Arginine + L-Tryptophan + 10 L-Phenylalanine + 21 L-Lysine + 14 L-Tyrosine + 9 L-Threonine + 2 L-Cysteine + 26 L-Leucine + 4 L-Histidine + 17 L-Valine + 11 L-Proline + 19 L-Isoleucine  (cytoplasm)

17446. PAS_chr2-1_0086 folding into c (PAS_chr2-1_0086_folding_c)
   PAS_chr2-1_0086_peptide -> PAS_chr2-1_0086_folding  (cytoplasm)

17447. PAS_chr2-1_0086 Misfolding (PAS_chr2-1_0086_misfold_c)
   PAS_chr2-1_0086_folding -> PAS_chr2-1_0086_misfolding  (cytoplasm)

17448. PAS_chr2-1_0086 Misfolding (PAS_chr2-1_0086_degradation_misfolding_c)
   PAS_chr2-1_0086_misfolding -> PAS_chr2-1_0086_subunit  (cytoplasm)

17449. r_PAS_chr2-1_0086_subunit_degradation
   205 H2O + 205 ATP + PAS_chr2-1_0086_subunit -> 205 H+ + 205 Phosphate + 8 L-Glutamine + 11 L-Glutamate + 205 ADP + 2 L-Methionine + 14 L-Serine + 19 L-Alanine + 3 L-Aspartate + 9 Glycine + 3 L-Asparagine + 15 L-Arginine + L-Tryptophan + 8 L-Phenylalanine + 28 L-Lysine + L-Tyrosine + 7 L-Threonine + 6 L-Leucine + 4 L-Histidine + 5 L-Valine + 3 L-Proline + 12 L-Isoleucine  (cytoplasm)

17450. PAS_chr2-1_0087 folding into c (PAS_chr2-1_0087_folding_c)
   PAS_chr2-1_0087_peptide -> PAS_chr2-1_0087_folding  (cytoplasm)

17451. PAS_chr2-1_0087 Misfolding (PAS_chr2-1_0087_misfold_c)
   PAS_chr2-1_0087_folding -> PAS_chr2-1_0087_misfolding  (cytoplasm)

17452. PAS_chr2-1_0087 Misfolding (PAS_chr2-1_0087_degradation_misfolding_c)
   PAS_chr2-1_0087_misfolding -> PAS_chr2-1_0087_subunit  (cytoplasm)

17453. r_PAS_chr2-1_0087_subunit_degradation
   139 H2O + 139 ATP + PAS_chr2-1_0087_subunit -> 139 H+ + 139 Phosphate + 3 L-Glutamine + 3 L-Glutamate + 139 ADP + 3 L-Methionine + 9 L-Serine + 8 L-Alanine + 4 L-Aspartate + 10 Glycine + 7 L-Asparagine + 3 L-Arginine + 3 L-Phenylalanine + 12 L-Lysine + 5 L-Tyrosine + 8 L-Threonine + L-Cysteine + 13 L-Leucine + 6 L-Valine + 2 L-Proline + 8 L-Isoleucine  (cytoplasm)

17454. PAS_chr2-1_0105 folding into c (PAS_chr2-1_0105_folding_c)
   PAS_chr2-1_0105_peptide -> PAS_chr2-1_0105_folding  (cytoplasm)

17455. PAS_chr2-1_0105 Misfolding (PAS_chr2-1_0105_misfold_c)
   PAS_chr2-1_0105_folding -> PAS_chr2-1_0105_misfolding  (cytoplasm)

17456. PAS_chr2-1_0105 Misfolding (PAS_chr2-1_0105_degradation_misfolding_c)
   PAS_chr2-1_0105_misfolding -> PAS_chr2-1_0105_subunit  (cytoplasm)

17457. r_PAS_chr2-1_0105_subunit_degradation
   708 H2O + 708 ATP + PAS_chr2-1_0105_subunit -> 708 H+ + 708 Phosphate + 19 L-Glutamine + 35 L-Glutamate + 708 ADP + 6 L-Methionine + 45 L-Serine + 37 L-Alanine + 24 L-Aspartate + 34 Glycine + 25 L-Asparagine + 23 L-Arginine + L-Tryptophan + 12 L-Phenylalanine + 33 L-Lysine + 17 L-Tyrosine + 42 L-Threonine + 9 L-Cysteine + 60 L-Leucine + 8 L-Histidine + 43 L-Valine + 32 L-Proline + 41 L-Isoleucine  (cytoplasm)

17458. PAS_chr2-1_0122 folding into c (PAS_chr2-1_0122_folding_c)
   PAS_chr2-1_0122_peptide -> PAS_chr2-1_0122_folding  (cytoplasm)

17459. PAS_chr2-1_0122 Misfolding (PAS_chr2-1_0122_misfold_c)
   PAS_chr2-1_0122_folding -> PAS_chr2-1_0122_misfolding  (cytoplasm)

17460. PAS_chr2-1_0122 Misfolding (PAS_chr2-1_0122_degradation_misfolding_c)
   PAS_chr2-1_0122_misfolding -> PAS_chr2-1_0122_subunit  (cytoplasm)

17461. r_PAS_chr2-1_0122_subunit_degradation
   344 H2O + 344 ATP + PAS_chr2-1_0122_subunit -> 344 H+ + 344 Phosphate + 7 L-Glutamine + 18 L-Glutamate + 344 ADP + 9 L-Methionine + 18 L-Serine + 27 L-Alanine + 11 L-Aspartate + 26 Glycine + 10 L-Asparagine + 8 L-Arginine + 3 L-Tryptophan + 8 L-Phenylalanine + 17 L-Lysine + 7 L-Tyrosine + 21 L-Threonine + 4 L-Cysteine + 23 L-Leucine + 8 L-Histidine + 21 L-Valine + 7 L-Proline + 13 L-Isoleucine  (cytoplasm)

17462. PAS_chr2-1_0164 folding into c (PAS_chr2-1_0164_folding_c)
   PAS_chr2-1_0164_peptide -> PAS_chr2-1_0164_folding  (cytoplasm)

17463. PAS_chr2-1_0164 Misfolding (PAS_chr2-1_0164_misfold_c)
   PAS_chr2-1_0164_folding -> PAS_chr2-1_0164_misfolding  (cytoplasm)

17464. PAS_chr2-1_0164 Misfolding (PAS_chr2-1_0164_degradation_misfolding_c)
   PAS_chr2-1_0164_misfolding -> PAS_chr2-1_0164_subunit  (cytoplasm)

17465. r_PAS_chr2-1_0164_subunit_degradation
   1285 H2O + 1285 ATP + PAS_chr2-1_0164_subunit -> 1285 H+ + 1285 Phosphate + 41 L-Glutamine + 62 L-Glutamate + 1285 ADP + 19 L-Methionine + 86 L-Serine + 33 L-Alanine + 58 L-Aspartate + 44 Glycine + 59 L-Asparagine + 52 L-Arginine + 10 L-Tryptophan + 67 L-Phenylalanine + 59 L-Lysine + 35 L-Tyrosine + 48 L-Threonine + 8 L-Cysteine + 149 L-Leucine + 16 L-Histidine + 54 L-Valine + 33 L-Proline + 57 L-Isoleucine  (cytoplasm)

17466. PAS_chr2-1_0188 folding into c (PAS_chr2-1_0188_folding_c)
   PAS_chr2-1_0188_peptide -> PAS_chr2-1_0188_folding  (cytoplasm)

17467. PAS_chr2-1_0188 Misfolding (PAS_chr2-1_0188_misfold_c)
   PAS_chr2-1_0188_folding -> PAS_chr2-1_0188_misfolding  (cytoplasm)

17468. PAS_chr2-1_0188 Misfolding (PAS_chr2-1_0188_degradation_misfolding_c)
   PAS_chr2-1_0188_misfolding -> PAS_chr2-1_0188_subunit  (cytoplasm)

17469. r_PAS_chr2-1_0188_subunit_degradation
   325 H2O + 325 ATP + PAS_chr2-1_0188_subunit -> 325 H+ + 325 Phosphate + 9 L-Glutamine + 18 L-Glutamate + 325 ADP + 6 L-Methionine + 21 L-Serine + 19 L-Alanine + 12 L-Aspartate + 22 Glycine + 15 L-Asparagine + 10 L-Arginine + 2 L-Tryptophan + 8 L-Phenylalanine + 16 L-Lysine + 9 L-Tyrosine + 15 L-Threonine + 25 L-Leucine + 4 L-Histidine + 16 L-Valine + 10 L-Proline + 14 L-Isoleucine  (cytoplasm)

17470. PAS_chr2-1_0222 folding into c (PAS_chr2-1_0222_folding_c)
   PAS_chr2-1_0222_peptide -> PAS_chr2-1_0222_folding  (cytoplasm)

17471. PAS_chr2-1_0222 Misfolding (PAS_chr2-1_0222_misfold_c)
   PAS_chr2-1_0222_folding -> PAS_chr2-1_0222_misfolding  (cytoplasm)

17472. PAS_chr2-1_0222 Misfolding (PAS_chr2-1_0222_degradation_misfolding_c)
   PAS_chr2-1_0222_misfolding -> PAS_chr2-1_0222_subunit  (cytoplasm)

17473. r_PAS_chr2-1_0222_subunit_degradation
   991 H2O + 991 ATP + PAS_chr2-1_0222_subunit -> 991 H+ + 991 Phosphate + 23 L-Glutamine + 38 L-Glutamate + 991 ADP + 16 L-Methionine + 73 L-Serine + 35 L-Alanine + 52 L-Aspartate + 41 Glycine + 42 L-Asparagine + 30 L-Arginine + 12 L-Tryptophan + 37 L-Phenylalanine + 52 L-Lysine + 18 L-Tyrosine + 49 L-Threonine + 2 L-Cysteine + 80 L-Leucine + 17 L-Histidine + 80 L-Valine + 24 L-Proline + 43 L-Isoleucine  (cytoplasm)

17474. PAS_chr2-1_0267 folding into c (PAS_chr2-1_0267_folding_c)
   PAS_chr2-1_0267_peptide -> PAS_chr2-1_0267_folding  (cytoplasm)

17475. PAS_chr2-1_0267 Misfolding (PAS_chr2-1_0267_misfold_c)
   PAS_chr2-1_0267_folding -> PAS_chr2-1_0267_misfolding  (cytoplasm)

17476. PAS_chr2-1_0267 Misfolding (PAS_chr2-1_0267_degradation_misfolding_c)
   PAS_chr2-1_0267_misfolding -> PAS_chr2-1_0267_subunit  (cytoplasm)

17477. r_PAS_chr2-1_0267_subunit_degradation
   1140 H2O + 1140 ATP + PAS_chr2-1_0267_subunit -> 1140 H+ + 1140 Phosphate + 29 L-Glutamine + 56 L-Glutamate + 1140 ADP + 12 L-Methionine + 80 L-Serine + 56 L-Alanine + 62 L-Aspartate + 56 Glycine + 39 L-Asparagine + 50 L-Arginine + 13 L-Tryptophan + 56 L-Phenylalanine + 43 L-Lysine + 27 L-Tyrosine + 44 L-Threonine + 9 L-Cysteine + 79 L-Leucine + 20 L-Histidine + 68 L-Valine + 25 L-Proline + 54 L-Isoleucine  (cytoplasm)

17478. PAS_chr2-1_0291 folding into c (PAS_chr2-1_0291_folding_c)
   PAS_chr2-1_0291_peptide -> PAS_chr2-1_0291_folding  (cytoplasm)

17479. PAS_chr2-1_0291 Misfolding (PAS_chr2-1_0291_misfold_c)
   PAS_chr2-1_0291_folding -> PAS_chr2-1_0291_misfolding  (cytoplasm)

17480. PAS_chr2-1_0291 Misfolding (PAS_chr2-1_0291_degradation_misfolding_c)
   PAS_chr2-1_0291_misfolding -> PAS_chr2-1_0291_subunit  (cytoplasm)

17481. r_PAS_chr2-1_0291_subunit_degradation
   360 H2O + 360 ATP + PAS_chr2-1_0291_subunit -> 360 H+ + 360 Phosphate + 15 L-Glutamine + 18 L-Glutamate + 360 ADP + 5 L-Methionine + 18 L-Serine + 28 L-Alanine + 25 L-Aspartate + 21 Glycine + 13 L-Asparagine + 14 L-Arginine + L-Tryptophan + 7 L-Phenylalanine + 12 L-Lysine + 9 L-Tyrosine + 18 L-Threonine + 30 L-Leucine + 5 L-Histidine + 20 L-Valine + 9 L-Proline + 10 L-Isoleucine  (cytoplasm)

17482. PAS_chr2-1_0362 folding into c (PAS_chr2-1_0362_folding_c)
   PAS_chr2-1_0362_peptide -> PAS_chr2-1_0362_folding  (cytoplasm)

17483. PAS_chr2-1_0362 Misfolding (PAS_chr2-1_0362_misfold_c)
   PAS_chr2-1_0362_folding -> PAS_chr2-1_0362_misfolding  (cytoplasm)

17484. PAS_chr2-1_0362 Misfolding (PAS_chr2-1_0362_degradation_misfolding_c)
   PAS_chr2-1_0362_misfolding -> PAS_chr2-1_0362_subunit  (cytoplasm)

17485. r_PAS_chr2-1_0362_subunit_degradation
   154 H2O + 154 ATP + PAS_chr2-1_0362_subunit -> 154 H+ + 154 Phosphate + 2 L-Glutamine + 5 L-Glutamate + 154 ADP + 3 L-Methionine + 7 L-Serine + 14 L-Alanine + 4 L-Aspartate + 3 Glycine + 7 L-Asparagine + 19 L-Arginine + 2 L-Phenylalanine + 12 L-Lysine + 4 L-Tyrosine + 2 L-Threonine + 5 L-Cysteine + 6 L-Leucine + 3 L-Histidine + 11 L-Valine + 6 L-Proline + 5 L-Isoleucine  (cytoplasm)

17486. PAS_chr2-1_0380 folding into c (PAS_chr2-1_0380_folding_c)
   PAS_chr2-1_0380_peptide -> PAS_chr2-1_0380_folding  (cytoplasm)

17487. PAS_chr2-1_0380 Misfolding (PAS_chr2-1_0380_misfold_c)
   PAS_chr2-1_0380_folding -> PAS_chr2-1_0380_misfolding  (cytoplasm)

17488. PAS_chr2-1_0380 Misfolding (PAS_chr2-1_0380_degradation_misfolding_c)
   PAS_chr2-1_0380_misfolding -> PAS_chr2-1_0380_subunit  (cytoplasm)

17489. r_PAS_chr2-1_0380_subunit_degradation
   657 H2O + 657 ATP + PAS_chr2-1_0380_subunit -> 657 H+ + 657 Phosphate + 21 L-Glutamine + 42 L-Glutamate + 657 ADP + 12 L-Methionine + 29 L-Serine + 37 L-Alanine + 39 L-Aspartate + 19 Glycine + 25 L-Asparagine + 30 L-Arginine + 4 L-Tryptophan + 19 L-Phenylalanine + 29 L-Lysine + 13 L-Tyrosine + 27 L-Threonine + 13 L-Cysteine + 47 L-Leucine + 12 L-Histidine + 38 L-Valine + 21 L-Proline + 30 L-Isoleucine  (cytoplasm)

17490. PAS_chr2-1_0410 folding into c (PAS_chr2-1_0410_folding_c)
   PAS_chr2-1_0410_peptide -> PAS_chr2-1_0410_folding  (cytoplasm)

17491. PAS_chr2-1_0410 Misfolding (PAS_chr2-1_0410_misfold_c)
   PAS_chr2-1_0410_folding -> PAS_chr2-1_0410_misfolding  (cytoplasm)

17492. PAS_chr2-1_0410 Misfolding (PAS_chr2-1_0410_degradation_misfolding_c)
   PAS_chr2-1_0410_misfolding -> PAS_chr2-1_0410_subunit  (cytoplasm)

17493. r_PAS_chr2-1_0410_subunit_degradation
   377 H2O + 377 ATP + PAS_chr2-1_0410_subunit -> 377 H+ + 377 Phosphate + 13 L-Glutamine + 19 L-Glutamate + 377 ADP + 11 L-Methionine + 27 L-Serine + 20 L-Alanine + 13 L-Aspartate + 6 Glycine + 17 L-Asparagine + 11 L-Arginine + 4 L-Tryptophan + 9 L-Phenylalanine + 33 L-Lysine + 5 L-Tyrosine + 15 L-Threonine + 5 L-Cysteine + 25 L-Leucine + 5 L-Histidine + 16 L-Valine + 16 L-Proline + 21 L-Isoleucine  (cytoplasm)

17494. PAS_chr2-1_0482 folding into c (PAS_chr2-1_0482_folding_c)
   PAS_chr2-1_0482_peptide -> PAS_chr2-1_0482_folding  (cytoplasm)

17495. PAS_chr2-1_0482 Misfolding (PAS_chr2-1_0482_misfold_c)
   PAS_chr2-1_0482_folding -> PAS_chr2-1_0482_misfolding  (cytoplasm)

17496. PAS_chr2-1_0482 Misfolding (PAS_chr2-1_0482_degradation_misfolding_c)
   PAS_chr2-1_0482_misfolding -> PAS_chr2-1_0482_subunit  (cytoplasm)

17497. r_PAS_chr2-1_0482_subunit_degradation
   169 H2O + 169 ATP + PAS_chr2-1_0482_subunit -> 169 H+ + 169 Phosphate + 4 L-Glutamine + 6 L-Glutamate + 169 ADP + 4 L-Methionine + 6 L-Serine + 8 L-Alanine + 6 L-Aspartate + 11 Glycine + 8 L-Asparagine + 9 L-Arginine + L-Tryptophan + 7 L-Phenylalanine + 10 L-Lysine + 2 L-Tyrosine + 7 L-Threonine + L-Cysteine + 10 L-Leucine + 4 L-Histidine + 11 L-Valine + 3 L-Proline + 13 L-Isoleucine  (cytoplasm)

17498. PAS_chr2-1_0483 folding into c (PAS_chr2-1_0483_folding_c)
   PAS_chr2-1_0483_peptide -> PAS_chr2-1_0483_folding  (cytoplasm)

17499. PAS_chr2-1_0483 Misfolding (PAS_chr2-1_0483_misfold_c)
   PAS_chr2-1_0483_folding -> PAS_chr2-1_0483_misfolding  (cytoplasm)

17500. PAS_chr2-1_0483 Misfolding (PAS_chr2-1_0483_degradation_misfolding_c)
   PAS_chr2-1_0483_misfolding -> PAS_chr2-1_0483_subunit  (cytoplasm)

17501. r_PAS_chr2-1_0483_subunit_degradation
   66 H2O + 66 ATP + PAS_chr2-1_0483_subunit -> 66 H+ + 66 Phosphate + 4 L-Glutamine + 66 ADP + 2 L-Methionine + L-Serine + 2 L-Alanine + 2 Glycine + 5 L-Asparagine + 7 L-Arginine + 2 L-Tryptophan + L-Phenylalanine + 10 L-Lysine + L-Tyrosine + 4 L-Threonine + 5 L-Leucine + L-Histidine + L-Valine + 3 L-Proline + L-Isoleucine  (cytoplasm)

17502. PAS_chr2-1_0486 folding into c (PAS_chr2-1_0486_folding_c)
   PAS_chr2-1_0486_peptide -> PAS_chr2-1_0486_folding  (cytoplasm)

17503. PAS_chr2-1_0486 Misfolding (PAS_chr2-1_0486_misfold_c)
   PAS_chr2-1_0486_folding -> PAS_chr2-1_0486_misfolding  (cytoplasm)

17504. PAS_chr2-1_0486 Misfolding (PAS_chr2-1_0486_degradation_misfolding_c)
   PAS_chr2-1_0486_misfolding -> PAS_chr2-1_0486_subunit  (cytoplasm)

17505. r_PAS_chr2-1_0486_subunit_degradation
   166 H2O + 166 ATP + PAS_chr2-1_0486_subunit -> 166 H+ + 166 Phosphate + 7 L-Glutamine + 6 L-Glutamate + 166 ADP + 2 L-Methionine + 9 L-Serine + 4 L-Alanine + 7 L-Aspartate + 7 Glycine + 5 L-Asparagine + 10 L-Arginine + 2 L-Phenylalanine + 17 L-Lysine + 3 L-Tyrosine + 8 L-Threonine + 5 L-Cysteine + 14 L-Leucine + 2 L-Histidine + 6 L-Valine + 6 L-Proline + 9 L-Isoleucine  (cytoplasm)

17506. PAS_chr2-1_0584 folding into c (PAS_chr2-1_0584_folding_c)
   PAS_chr2-1_0584_peptide -> PAS_chr2-1_0584_folding  (cytoplasm)

17507. PAS_chr2-1_0584 Misfolding (PAS_chr2-1_0584_misfold_c)
   PAS_chr2-1_0584_folding -> PAS_chr2-1_0584_misfolding  (cytoplasm)

17508. PAS_chr2-1_0584 Misfolding (PAS_chr2-1_0584_degradation_misfolding_c)
   PAS_chr2-1_0584_misfolding -> PAS_chr2-1_0584_subunit  (cytoplasm)

17509. r_PAS_chr2-1_0584_subunit_degradation
   201 H2O + 201 ATP + PAS_chr2-1_0584_subunit -> 201 H+ + 201 Phosphate + 4 L-Glutamine + 5 L-Glutamate + 201 ADP + 3 L-Methionine + 8 L-Serine + 9 L-Alanine + 4 L-Aspartate + 10 Glycine + 7 L-Asparagine + 11 L-Arginine + L-Tryptophan + 8 L-Phenylalanine + 21 L-Lysine + 5 L-Tyrosine + 13 L-Threonine + 2 L-Cysteine + 7 L-Leucine + 6 L-Histidine + 14 L-Valine + 8 L-Proline + 10 L-Isoleucine  (cytoplasm)

17510. PAS_chr2-1_0597 folding into c (PAS_chr2-1_0597_folding_c)
   PAS_chr2-1_0597_peptide -> PAS_chr2-1_0597_folding  (cytoplasm)

17511. PAS_chr2-1_0597 Misfolding (PAS_chr2-1_0597_misfold_c)
   PAS_chr2-1_0597_folding -> PAS_chr2-1_0597_misfolding  (cytoplasm)

17512. PAS_chr2-1_0597 Misfolding (PAS_chr2-1_0597_degradation_misfolding_c)
   PAS_chr2-1_0597_misfolding -> PAS_chr2-1_0597_subunit  (cytoplasm)

17513. r_PAS_chr2-1_0597_subunit_degradation
   167 H2O + 167 ATP + PAS_chr2-1_0597_subunit -> 167 H+ + 167 Phosphate + 3 L-Glutamine + 16 L-Glutamate + 167 ADP + 3 L-Methionine + 8 L-Serine + 6 L-Alanine + 10 L-Aspartate + 9 Glycine + 5 L-Asparagine + 2 L-Arginine + 3 L-Tryptophan + 8 L-Phenylalanine + 14 L-Lysine + L-Tyrosine + 11 L-Threonine + 2 L-Cysteine + 9 L-Leucine + L-Histidine + 7 L-Valine + 4 L-Proline + 8 L-Isoleucine  (cytoplasm)

17514. PAS_chr2-1_0634 folding into c (PAS_chr2-1_0634_folding_c)
   PAS_chr2-1_0634_peptide -> PAS_chr2-1_0634_folding  (cytoplasm)

17515. PAS_chr2-1_0634 Misfolding (PAS_chr2-1_0634_misfold_c)
   PAS_chr2-1_0634_folding -> PAS_chr2-1_0634_misfolding  (cytoplasm)

17516. PAS_chr2-1_0634 Misfolding (PAS_chr2-1_0634_degradation_misfolding_c)
   PAS_chr2-1_0634_misfolding -> PAS_chr2-1_0634_subunit  (cytoplasm)

17517. r_PAS_chr2-1_0634_subunit_degradation
   106 H2O + 106 ATP + PAS_chr2-1_0634_subunit -> 106 H+ + 106 Phosphate + 4 L-Glutamine + 3 L-Glutamate + 106 ADP + 3 L-Methionine + 5 L-Serine + 7 L-Alanine + 3 L-Aspartate + 4 Glycine + L-Asparagine + 3 L-Arginine + 4 L-Phenylalanine + 7 L-Lysine + L-Tyrosine + 9 L-Threonine + 6 L-Cysteine + 7 L-Leucine + 3 L-Histidine + 7 L-Valine + 5 L-Proline + L-Isoleucine  (cytoplasm)

17518. PAS_chr2-1_0656 folding into c (PAS_chr2-1_0656_folding_c)
   PAS_chr2-1_0656_peptide -> PAS_chr2-1_0656_folding  (cytoplasm)

17519. PAS_chr2-1_0656 Misfolding (PAS_chr2-1_0656_misfold_c)
   PAS_chr2-1_0656_folding -> PAS_chr2-1_0656_misfolding  (cytoplasm)

17520. PAS_chr2-1_0656 Misfolding (PAS_chr2-1_0656_degradation_misfolding_c)
   PAS_chr2-1_0656_misfolding -> PAS_chr2-1_0656_subunit  (cytoplasm)

17521. r_PAS_chr2-1_0656_subunit_degradation
   1249 H2O + 1249 ATP + PAS_chr2-1_0656_subunit -> 1249 H+ + 1249 Phosphate + 39 L-Glutamine + 69 L-Glutamate + 1249 ADP + 13 L-Methionine + 77 L-Serine + 81 L-Alanine + 57 L-Aspartate + 46 Glycine + 49 L-Asparagine + 31 L-Arginine + 5 L-Tryptophan + 40 L-Phenylalanine + 61 L-Lysine + 30 L-Tyrosine + 67 L-Threonine + 10 L-Cysteine + 109 L-Leucine + 18 L-Histidine + 69 L-Valine + 32 L-Proline + 59 L-Isoleucine  (cytoplasm)

17522. PAS_chr2-1_0658 folding into c (PAS_chr2-1_0658_folding_c)
   PAS_chr2-1_0658_peptide -> PAS_chr2-1_0658_folding  (cytoplasm)

17523. PAS_chr2-1_0658 Misfolding (PAS_chr2-1_0658_misfold_c)
   PAS_chr2-1_0658_folding -> PAS_chr2-1_0658_misfolding  (cytoplasm)

17524. PAS_chr2-1_0658 Misfolding (PAS_chr2-1_0658_degradation_misfolding_c)
   PAS_chr2-1_0658_misfolding -> PAS_chr2-1_0658_subunit  (cytoplasm)

17525. r_PAS_chr2-1_0658_subunit_degradation
   265 H2O + 265 ATP + PAS_chr2-1_0658_subunit -> 265 H+ + 265 Phosphate + 8 L-Glutamine + 6 L-Glutamate + 265 ADP + 4 L-Methionine + 14 L-Serine + 8 L-Alanine + 5 L-Aspartate + 14 Glycine + 11 L-Asparagine + 27 L-Arginine + 5 L-Tryptophan + 6 L-Phenylalanine + 24 L-Lysine + 11 L-Tyrosine + 11 L-Threonine + L-Cysteine + 11 L-Leucine + 7 L-Histidine + 15 L-Valine + 7 L-Proline + 10 L-Isoleucine  (cytoplasm)

17526. PAS_chr2-1_0728 folding into c (PAS_chr2-1_0728_folding_c)
   PAS_chr2-1_0728_peptide -> PAS_chr2-1_0728_folding  (cytoplasm)

17527. PAS_chr2-1_0728 Misfolding (PAS_chr2-1_0728_misfold_c)
   PAS_chr2-1_0728_folding -> PAS_chr2-1_0728_misfolding  (cytoplasm)

17528. PAS_chr2-1_0728 Misfolding (PAS_chr2-1_0728_degradation_misfolding_c)
   PAS_chr2-1_0728_misfolding -> PAS_chr2-1_0728_subunit  (cytoplasm)

17529. r_PAS_chr2-1_0728_subunit_degradation
   193 H2O + 193 ATP + PAS_chr2-1_0728_subunit -> 193 H+ + 193 Phosphate + 5 L-Glutamine + 6 L-Glutamate + 193 ADP + 4 L-Methionine + 10 L-Serine + 12 L-Alanine + 3 L-Aspartate + 18 Glycine + 7 L-Asparagine + 14 L-Arginine + 2 L-Tryptophan + 4 L-Phenylalanine + 13 L-Lysine + 4 L-Tyrosine + 4 L-Threonine + 8 L-Leucine + 8 L-Histidine + 13 L-Valine + 7 L-Proline + 8 L-Isoleucine  (cytoplasm)

17530. PAS_chr2-1_0779 folding into c (PAS_chr2-1_0779_folding_c)
   PAS_chr2-1_0779_peptide -> PAS_chr2-1_0779_folding  (cytoplasm)

17531. PAS_chr2-1_0779 Misfolding (PAS_chr2-1_0779_misfold_c)
   PAS_chr2-1_0779_folding -> PAS_chr2-1_0779_misfolding  (cytoplasm)

17532. PAS_chr2-1_0779 Misfolding (PAS_chr2-1_0779_degradation_misfolding_c)
   PAS_chr2-1_0779_misfolding -> PAS_chr2-1_0779_subunit  (cytoplasm)

17533. r_PAS_chr2-1_0779_subunit_degradation
   176 H2O + 176 ATP + PAS_chr2-1_0779_subunit -> 176 H+ + 176 Phosphate + 6 L-Glutamine + 10 L-Glutamate + 176 ADP + 3 L-Methionine + 8 L-Serine + 9 L-Alanine + 6 L-Aspartate + 5 Glycine + 5 L-Asparagine + 16 L-Arginine + 3 L-Phenylalanine + 12 L-Lysine + 4 L-Tyrosine + 10 L-Threonine + 15 L-Leucine + 2 L-Histidine + 11 L-Valine + 6 L-Proline + 6 L-Isoleucine  (cytoplasm)

17534. PAS_chr2-1_0783 folding into c (PAS_chr2-1_0783_folding_c)
   PAS_chr2-1_0783_peptide -> PAS_chr2-1_0783_folding  (cytoplasm)

17535. PAS_chr2-1_0783 Misfolding (PAS_chr2-1_0783_misfold_c)
   PAS_chr2-1_0783_folding -> PAS_chr2-1_0783_misfolding  (cytoplasm)

17536. PAS_chr2-1_0783 Misfolding (PAS_chr2-1_0783_degradation_misfolding_c)
   PAS_chr2-1_0783_misfolding -> PAS_chr2-1_0783_subunit  (cytoplasm)

17537. r_PAS_chr2-1_0783_subunit_degradation
   198 H2O + 198 ATP + PAS_chr2-1_0783_subunit -> 198 H+ + 198 Phosphate + 7 L-Glutamine + 7 L-Glutamate + 198 ADP + 4 L-Methionine + 7 L-Serine + 9 L-Alanine + 8 L-Aspartate + 10 Glycine + 10 L-Asparagine + 17 L-Arginine + 2 L-Tryptophan + 3 L-Phenylalanine + 12 L-Lysine + 5 L-Tyrosine + 11 L-Threonine + L-Cysteine + 14 L-Leucine + 5 L-Histidine + 10 L-Valine + 2 L-Proline + 10 L-Isoleucine  (cytoplasm)

17538. PAS_chr2-2_0054 folding into c (PAS_chr2-2_0054_folding_c)
   PAS_chr2-2_0054_peptide -> PAS_chr2-2_0054_folding  (cytoplasm)

17539. PAS_chr2-2_0054 Misfolding (PAS_chr2-2_0054_misfold_c)
   PAS_chr2-2_0054_folding -> PAS_chr2-2_0054_misfolding  (cytoplasm)

17540. PAS_chr2-2_0054 Misfolding (PAS_chr2-2_0054_degradation_misfolding_c)
   PAS_chr2-2_0054_misfolding -> PAS_chr2-2_0054_subunit  (cytoplasm)

17541. r_PAS_chr2-2_0054_subunit_degradation
   288 H2O + 288 ATP + PAS_chr2-2_0054_subunit -> 288 H+ + 288 Phosphate + 9 L-Glutamine + 10 L-Glutamate + 288 ADP + 5 L-Methionine + 12 L-Serine + 18 L-Alanine + 12 L-Aspartate + 15 Glycine + 9 L-Asparagine + 23 L-Arginine + 2 L-Tryptophan + 7 L-Phenylalanine + 19 L-Lysine + 11 L-Tyrosine + 6 L-Threonine + 5 L-Cysteine + 16 L-Leucine + 5 L-Histidine + 11 L-Valine + 12 L-Proline + 16 L-Isoleucine  (cytoplasm)

17542. PAS_chr2-2_0073 folding into c (PAS_chr2-2_0073_folding_c)
   PAS_chr2-2_0073_peptide -> PAS_chr2-2_0073_folding  (cytoplasm)

17543. PAS_chr2-2_0073 Misfolding (PAS_chr2-2_0073_misfold_c)
   PAS_chr2-2_0073_folding -> PAS_chr2-2_0073_misfolding  (cytoplasm)

17544. PAS_chr2-2_0073 Misfolding (PAS_chr2-2_0073_degradation_misfolding_c)
   PAS_chr2-2_0073_misfolding -> PAS_chr2-2_0073_subunit  (cytoplasm)

17545. r_PAS_chr2-2_0073_subunit_degradation
   266 H2O + 266 ATP + PAS_chr2-2_0073_subunit -> 266 H+ + 266 Phosphate + 6 L-Glutamine + 10 L-Glutamate + 266 ADP + 5 L-Methionine + 16 L-Serine + 16 L-Alanine + 14 L-Aspartate + 17 Glycine + 13 L-Asparagine + 8 L-Arginine + L-Tryptophan + 13 L-Phenylalanine + 11 L-Lysine + 8 L-Tyrosine + 11 L-Threonine + 5 L-Cysteine + 18 L-Leucine + L-Histidine + 13 L-Valine + 7 L-Proline + 13 L-Isoleucine  (cytoplasm)

17546. PAS_chr2-2_0106 folding into c (PAS_chr2-2_0106_folding_c)
   PAS_chr2-2_0106_peptide -> PAS_chr2-2_0106_folding  (cytoplasm)

17547. PAS_chr2-2_0106 Misfolding (PAS_chr2-2_0106_misfold_c)
   PAS_chr2-2_0106_folding -> PAS_chr2-2_0106_misfolding  (cytoplasm)

17548. PAS_chr2-2_0106 Misfolding (PAS_chr2-2_0106_degradation_misfolding_c)
   PAS_chr2-2_0106_misfolding -> PAS_chr2-2_0106_subunit  (cytoplasm)

17549. r_PAS_chr2-2_0106_subunit_degradation
   348 H2O + 348 ATP + PAS_chr2-2_0106_subunit -> 348 H+ + 348 Phosphate + 6 L-Glutamine + 19 L-Glutamate + 348 ADP + 5 L-Methionine + 26 L-Serine + 12 L-Alanine + 18 L-Aspartate + 9 Glycine + 9 L-Asparagine + 12 L-Arginine + 9 L-Phenylalanine + 33 L-Lysine + 9 L-Tyrosine + 15 L-Threonine + L-Cysteine + 24 L-Leucine + 6 L-Histidine + 13 L-Valine + 17 L-Proline + 26 L-Isoleucine  (cytoplasm)

17550. PAS_chr2-2_0109 folding into c (PAS_chr2-2_0109_folding_c)
   PAS_chr2-2_0109_peptide -> PAS_chr2-2_0109_folding  (cytoplasm)

17551. PAS_chr2-2_0109 Misfolding (PAS_chr2-2_0109_misfold_c)
   PAS_chr2-2_0109_folding -> PAS_chr2-2_0109_misfolding  (cytoplasm)

17552. PAS_chr2-2_0109 Misfolding (PAS_chr2-2_0109_degradation_misfolding_c)
   PAS_chr2-2_0109_misfolding -> PAS_chr2-2_0109_subunit  (cytoplasm)

17553. r_PAS_chr2-2_0109_subunit_degradation
   221 H2O + 221 ATP + PAS_chr2-2_0109_subunit -> 221 H+ + 221 Phosphate + 9 L-Glutamine + 11 L-Glutamate + 221 ADP + 2 L-Methionine + 15 L-Serine + 19 L-Alanine + 8 L-Aspartate + 8 Glycine + 10 L-Asparagine + 15 L-Arginine + 2 L-Tryptophan + 6 L-Phenylalanine + 13 L-Lysine + 4 L-Tyrosine + 7 L-Threonine + L-Cysteine + 12 L-Leucine + 4 L-Histidine + 6 L-Valine + 8 L-Proline + 11 L-Isoleucine  (cytoplasm)

17554. PAS_chr2-2_0229 folding into c (PAS_chr2-2_0229_folding_c)
   PAS_chr2-2_0229_peptide -> PAS_chr2-2_0229_folding  (cytoplasm)

17555. PAS_chr2-2_0229 Misfolding (PAS_chr2-2_0229_misfold_c)
   PAS_chr2-2_0229_folding -> PAS_chr2-2_0229_misfolding  (cytoplasm)

17556. PAS_chr2-2_0229 Misfolding (PAS_chr2-2_0229_degradation_misfolding_c)
   PAS_chr2-2_0229_misfolding -> PAS_chr2-2_0229_subunit  (cytoplasm)

17557. r_PAS_chr2-2_0229_subunit_degradation
   205 H2O + 205 ATP + PAS_chr2-2_0229_subunit -> 205 H+ + 205 Phosphate + 3 L-Glutamine + 16 L-Glutamate + 205 ADP + 3 L-Methionine + 17 L-Serine + 6 L-Alanine + 9 L-Aspartate + 9 Glycine + 6 L-Asparagine + 2 L-Arginine + 8 L-Phenylalanine + 19 L-Lysine + 3 L-Tyrosine + 10 L-Threonine + 14 L-Leucine + 2 L-Histidine + 20 L-Valine + 6 L-Proline + 6 L-Isoleucine  (cytoplasm)

17558. PAS_chr2-2_0247 folding into c (PAS_chr2-2_0247_folding_c)
   PAS_chr2-2_0247_peptide -> PAS_chr2-2_0247_folding  (cytoplasm)

17559. PAS_chr2-2_0247 Misfolding (PAS_chr2-2_0247_misfold_c)
   PAS_chr2-2_0247_folding -> PAS_chr2-2_0247_misfolding  (cytoplasm)

17560. PAS_chr2-2_0247 Misfolding (PAS_chr2-2_0247_degradation_misfolding_c)
   PAS_chr2-2_0247_misfolding -> PAS_chr2-2_0247_subunit  (cytoplasm)

17561. r_PAS_chr2-2_0247_subunit_degradation
   287 H2O + 287 ATP + PAS_chr2-2_0247_subunit -> 287 H+ + 287 Phosphate + 8 L-Glutamine + 13 L-Glutamate + 287 ADP + 7 L-Methionine + 17 L-Serine + 3 L-Alanine + 21 L-Aspartate + 12 Glycine + 5 L-Asparagine + 12 L-Arginine + 3 L-Tryptophan + 13 L-Phenylalanine + 13 L-Lysine + 14 L-Tyrosine + 14 L-Threonine + 6 L-Cysteine + 20 L-Leucine + 5 L-Histidine + 6 L-Valine + 13 L-Proline + 17 L-Isoleucine  (cytoplasm)

17562. PAS_chr2-2_0257 folding into c (PAS_chr2-2_0257_folding_c)
   PAS_chr2-2_0257_peptide -> PAS_chr2-2_0257_folding  (cytoplasm)

17563. PAS_chr2-2_0257 Misfolding (PAS_chr2-2_0257_misfold_c)
   PAS_chr2-2_0257_folding -> PAS_chr2-2_0257_misfolding  (cytoplasm)

17564. PAS_chr2-2_0257 Misfolding (PAS_chr2-2_0257_degradation_misfolding_c)
   PAS_chr2-2_0257_misfolding -> PAS_chr2-2_0257_subunit  (cytoplasm)

17565. r_PAS_chr2-2_0257_subunit_degradation
   153 H2O + 153 ATP + PAS_chr2-2_0257_subunit -> 153 H+ + 153 Phosphate + 10 L-Glutamine + 5 L-Glutamate + 153 ADP + 5 L-Methionine + 7 L-Serine + 6 L-Alanine + 7 L-Aspartate + 4 Glycine + 5 L-Asparagine + 8 L-Arginine + L-Tryptophan + L-Phenylalanine + 13 L-Lysine + 2 L-Tyrosine + 11 L-Threonine + 6 L-Leucine + 2 L-Histidine + 9 L-Valine + 5 L-Proline + 12 L-Isoleucine  (cytoplasm)

17566. PAS_chr2-2_0326 folding into c (PAS_chr2-2_0326_folding_c)
   PAS_chr2-2_0326_peptide -> PAS_chr2-2_0326_folding  (cytoplasm)

17567. PAS_chr2-2_0326 Misfolding (PAS_chr2-2_0326_misfold_c)
   PAS_chr2-2_0326_folding -> PAS_chr2-2_0326_misfolding  (cytoplasm)

17568. PAS_chr2-2_0326 Misfolding (PAS_chr2-2_0326_degradation_misfolding_c)
   PAS_chr2-2_0326_misfolding -> PAS_chr2-2_0326_subunit  (cytoplasm)